CS_bin_14_pep (JianfengLiu1/Biohydrogen_GEMs_iMeta): Exchange and demand reactions
Organism: an organism or community that the file does not name
144 reactions.

Boundary reactions, extracellular space, leaves the system: 4-Aminobutanoate; 4-Aminobenzoate; Trans 4 Hydroxy L proline; 6-Phospho-D-gluconate; L-alanine-D-glutamate-meso-2,6-diaminoheptanedioate-D-alanine; L-alanine-D-glutamate-meso-2,6-diaminoheptanedioate; 3 Hydroxyhexadecanoic acid; 3 hydroxyoctanoic acid; 3 Hydroxytetradecanoic acid; Acetate; Acetoacetate; Acetaldehyde; N-Acetyl-D-mannosamine; Adenosine; D-Alanine; L-Alanine; D-Alanyl-D-alanine; AMP; N-Acetyl-D-glucosamine(anhydrous)N-Acetylmuramic acid; L-Arginine; L-Asparagine; L-Aspartate; Benzoate; Cellobiose; Cys Gly; Methanethiol; Chorismate; Citrate; CMP; CO2; Carbon monoxide; Coenzyme A; L-Cysteine; Decanoate (n-C10:0); Enterochelin; D-Fructose 6-phosphate; Fe(III)dicitrate; Ferrypyoverdine P putida KT2440 specific; Fe-enterobactin; Folate; Formate; N-Formimidoyl-L-glutamate; L-fuculose; D-Galactose; Glycolaldehyde; L-Glutamine; L-Glutamate; Glutarate; Glycine; Glycerol 3-phosphate; Glycol; GMP; Reduced glutathione; Bicarbonate; L-Histidine; L-Homoserine; Hexanoate (n-C6:0); Hypoxanthine; L-Isoleucine; Isobutyric acid; Iron bound extracellular staphyloferrin A; Iron bound extracellular staphyloferrin B; Isovalerate; L-Leucine; L-Lysine; Maltose; D-Methionine; L-Methionine; L methionine R oxide; L Methionine S oxide; Methanesulfonate; Nicotinate; NMN; O2; Octadecenoate (n-C18:1); Octanoate (n-C8:0); L-Phenylalanine; L-Proline; Putrescine; Pyoverdine P putida specific; D-Ribose; Riboflavin C17H20N4O6; L-Serine; Spermidine; Staphyloferrin A; Staphyloferrin B; Taurine; Tagatose; Thiamin; L-Threonine; L-Tryptophan; L-Tyrosine; UDP-N-acetyl-3-O-(1-carboxyvinyl)-D-glucosamine; Undecaprenyl phosphate; UMP; Uracil; L-Valine; Xanthine; D-Galacturonate; GLCN; L-Inositol; L-Arabinose; Xylose; D-Mannitol; Glycerol; Methanol; Succinate; Coniferol; D-Fructose; D-Mannose; Ornithine; TRHL; Pyruvate; Methanamine; Oxalate; Sucrose; Xylan.

Boundary reactions, extracellular space, both ways: Calcium; Chloride; Co2+; Copper; Fe2+; Iron (Fe3+); H2O; Hydrogen sulfide; H+; Potassium; Magnesium; Manganese; Molybdate; Nitrous oxide; Sodium; Ammonium; Nickel; Nitrate; Nitric oxide; Phosphate; Selenate; Selenite; Sulfate; Thiosulfate; Zinc.

Boundary reactions, cytosol, leaves the system: Molybdate; Glycolaldehyde.